Pathway: Biosynthesis of cofactors - Escherichia coli K-12 W3110 (part 2 of 2)
KEGG pathway ecj01240
Organism: Escherichia coli K-12 W3110 (Prokaryotes > Bacteria > Enterobacteria > Escherichia)
Genes are placed on KEGG's reference pathway by orthology. The organism may not use every step.

Pyridoxal phosphate biosynthesis, erythrose-4P => pyridoxal-P (module M00124, complete in this genome):
3. 2-Oxo-3-hydroxy-4-phosphobutanoate <=> O-Phospho-4-hydroxy-L-threonine. O-Phospho-4-hydroxy-L-threonine + 2-Oxoglutarate <=> 2-Oxo-3-hydroxy-4-phosphobutanoate + L-Glutamate (R05085, EC 2.6.1.52). Catalysed by phosphoserine aminotransferase: serC (JW0890).
4. O-Phospho-4-hydroxy-L-threonine => 2-Amino-3-oxo-4-phosphonooxybutyrate. O-Phospho-4-hydroxy-L-threonine + NAD+ <=> 2-Amino-3-oxo-4-phosphonooxybutyrate + NADH + H+ (R05681, EC 1.1.1.262). Catalysed by 4-hydroxythreonine-4-phosphate dehydrogenase: pdxA (JW0051).
5. 2-Amino-3-oxo-4-phosphonooxybutyrate => 3-Amino-2-oxopropyl phosphate. 2-Amino-3-oxo-4-phosphonooxybutyrate <=> 3-Amino-2-oxopropyl phosphate + CO2 (R07406, EC 1.1.1.262). Catalysed by 4-hydroxythreonine-4-phosphate dehydrogenase: pdxA.
6. 3-Amino-2-oxopropyl phosphate => Pyridoxine phosphate. 3-Amino-2-oxopropyl phosphate + 1-Deoxy-D-xylulose 5-phosphate <=> Pyridoxine phosphate + Orthophosphate + 2 H2O (R05838, EC 2.6.99.2). Catalysed by pyridoxine 5-phosphate synthase: pdxJ (JW2548).
7. Pyridoxine phosphate => Pyridoxal phosphate. Pyridoxine phosphate + Oxygen <=> Hydrogen peroxide + Pyridoxal phosphate (R00278, EC 1.4.3.5). Catalysed by pyridoxamine 5'-phosphate oxidase: pdxH (JW1630).

De novo pyrimidine biosynthesis, glutamine (+ PRPP) => UMP (module M00051, complete in this genome):
1. L-Glutamine => Carbamoyl phosphate. 2 ATP + L-Glutamine + HCO3- + H2O <=> 2 ADP + Orthophosphate + L-Glutamate + Carbamoyl phosphate (R00575, EC 6.3.5.5). Catalysed by carbamoyl-phosphate synthase large subunit: carB (JW0031); carbamoyl-phosphate synthase small subunit: carA (JW0030).
2. Carbamoyl phosphate => N-Carbamoyl-L-aspartate. Carbamoyl phosphate + L-Aspartate <=> Orthophosphate + N-Carbamoyl-L-aspartate (R01397, EC 2.1.3.2). Catalysed by aspartate carbamoyltransferase catalytic subunit: pyrB (JW4204); aspartate carbamoyltransferase regulatory subunit: pyrI (JW4203).
3. N-Carbamoyl-L-aspartate => (S)-Dihydroorotate. (S)-Dihydroorotate + H2O <=> N-Carbamoyl-L-aspartate (R01993, EC 3.5.2.3). Catalysed by dihydroorotase: pyrC (JW1049).
4. (S)-Dihydroorotate => Orotate. (S)-Dihydroorotate + Quinone <=> Orotate + Hydroquinone (R01868, EC 1.3.5.2). Catalysed by dihydroorotate dehydrogenase: pyrD (JW0928).
5. Orotate + 5-Phospho-alpha-D-ribose 1-diphosphate => Orotidine 5'-phosphate. Orotidine 5'-phosphate + Diphosphate <=> Orotate + 5-Phospho-alpha-D-ribose 1-diphosphate (R01870, EC 2.4.2.10). Catalysed by orotate phosphoribosyltransferase: pyrE (JW3617).
6. Orotidine 5'-phosphate => UMP. Orotidine 5'-phosphate <=> UMP + CO2 (R00965, EC 4.1.1.23). Catalysed by orotidine-5'-phosphate decarboxylase: pyrF (JW1273).

Pyrimidine ribonucleotide biosynthesis, UMP => UDP/UTP,CDP/CTP (module M00052, complete in this genome):
1. UMP <=> UDP. ATP + UMP <=> ADP + UDP (R00158, EC 2.7.4.22). Catalysed by uridylate kinase: pyrH (JW0166).
2. UDP <=> UTP. ATP + UDP <=> ADP + UTP (R00156, EC 2.7.4.6). Catalysed by nucleoside-diphosphate kinase: ndk (JW2502).
3. UTP => CTP. ATP + UTP + Ammonia <=> ADP + Orthophosphate + CTP (R00571, EC 6.3.4.2). Catalysed by CTP synthase: pyrG (JW2751). Alternatively: ATP + UTP + L-Glutamine + H2O <=> ADP + Orthophosphate + CTP + L-Glutamate (R00573, EC 6.3.4.2). Catalysed by CTP synthase: pyrG.
4. CTP <=> CDP. ATP + CDP <=> ADP + CTP (R00570, EC 2.7.4.6). Catalysed by nucleoside-diphosphate kinase: ndk.

NAD biosynthesis, aspartate => quinolinate => NAD (module M00115, complete in this genome):
1. L-Aspartate => Iminoaspartate. L-Aspartate + Oxygen <=> Iminoaspartate + Hydrogen peroxide (R00481, EC 1.4.3.16). Catalysed by L-aspartate oxidase: nadB (JW2558).
2. Iminoaspartate => Quinolinate. Quinolinate + 2 H2O + Orthophosphate <=> Iminoaspartate + Glycerone phosphate (R04292, EC 2.5.1.72). Catalysed by quinolinate synthase: nadA (JW0733).
3. Quinolinate => Nicotinate D-ribonucleotide. Nicotinate D-ribonucleotide + Diphosphate + CO2 <=> Quinolinate + 5-Phospho-alpha-D-ribose 1-diphosphate (R03348, EC 2.4.2.19). Catalysed by nicotinate-nucleotide pyrophosphorylase (carboxylating): nadC (JW0105).
4. Nicotinate D-ribonucleotide => Deamino-NAD+. ATP + Nicotinate D-ribonucleotide <=> Diphosphate + Deamino-NAD+ (R03005, EC 2.7.7.18). Catalysed by nicotinate-nucleotide adenylyltransferase: nadD (JW0634).
5. Deamino-NAD+ => NAD+. ATP + Deamino-NAD+ + Ammonia <=> AMP + Diphosphate + NAD+ (R00189, EC 6.3.1.5). Catalysed by NAD+ synthase: nadE (JW1729).

Pantothenate biosynthesis, valine/L-aspartate => pantothenate (module M00119, complete in this genome):
1. L-Valine <=> 3-Methyl-2-oxobutanoic acid. L-Valine + 2-Oxoglutarate <=> 3-Methyl-2-oxobutanoic acid + L-Glutamate (R01214, EC 2.6.1.42). Catalysed by branched-chain amino acid aminotransferase: ilvE (JW5606).
2. 3-Methyl-2-oxobutanoic acid => 2-Dehydropantoate. 5,10-Methylenetetrahydrofolate + 3-Methyl-2-oxobutanoic acid + H2O <=> Tetrahydrofolate + 2-Dehydropantoate (R01226, EC 2.1.2.11). Catalysed by 3-methyl-2-oxobutanoate hydroxymethyltransferase: panB (JW0130).
3. 2-Dehydropantoate => (R)-Pantoate. (R)-Pantoate + NADP+ <=> 2-Dehydropantoate + NADPH + H+ (R02472, EC 1.1.1.169). Catalysed by 2-dehydropantoate 2-reductase: panE (JW0415).
4. New starting compound: L-Aspartate => beta-Alanine. L-Aspartate <=> beta-Alanine + CO2 (R00489, EC 4.1.1.11). Catalysed by aspartate 1-decarboxylase: panD (JW0127).
5. (R)-Pantoate + beta-Alanine => Pantothenate. ATP + (R)-Pantoate + beta-Alanine <=> AMP + Diphosphate + Pantothenate (R02473, EC 6.3.2.1). Catalysed by pantoate--beta-alanine ligase: panC (JW0129).

Coenzyme A biosynthesis, pantothenate => CoA (module M00120, complete in this genome):
1. Pantothenate => D-4'-Phosphopantothenate. ATP + Pantothenate <=> ADP + D-4'-Phosphopantothenate (R03018, EC 2.7.1.33). Catalysed by type I pantothenate kinase: coaA (JW3942).
2. D-4'-Phosphopantothenate => (R)-4'-Phosphopantothenoyl-L-cysteine. CTP + D-4'-Phosphopantothenate + L-Cysteine <=> CMP + Diphosphate + (R)-4'-Phosphopantothenoyl-L-cysteine (R04231, EC 6.3.2.5). Catalysed by phosphopantothenoylcysteine decarboxylase / phosphopantothenate---cysteine ligase: dfp (JW5642).
3. (R)-4'-Phosphopantothenoyl-L-cysteine => Pantetheine 4'-phosphate. (R)-4'-Phosphopantothenoyl-L-cysteine <=> Pantetheine 4'-phosphate + CO2 (R03269, EC 4.1.1.36). Catalysed by phosphopantothenoylcysteine decarboxylase / phosphopantothenate---cysteine ligase: dfp.
4. Pantetheine 4'-phosphate => Dephospho-CoA. ATP + Pantetheine 4'-phosphate <=> Diphosphate + Dephospho-CoA (R03035, EC 2.7.7.3). Catalysed by pantetheine-phosphate adenylyltransferase: coaD (JW3609).
5. Dephospho-CoA => CoA. ATP + Dephospho-CoA <=> ADP + CoA (R00130, EC 2.7.1.24). Catalysed by dephospho-CoA kinase: coaE (JW0100).

Biotin biosynthesis, pimeloyl-ACP/CoA => biotin (module M00123, complete in this genome):
1. Pimeloyl-[acyl-carrier protein] => 8-Amino-7-oxononanoate. Pimeloyl-[acyl-carrier protein] + L-Alanine <=> 8-Amino-7-oxononanoate + Acyl-carrier protein + CO2 (R10124, EC 2.3.1.47). Catalysed by 8-amino-7-oxononanoate synthase: bioF (JW0759).
2. New starting compound: Pimeloyl-CoA => 8-Amino-7-oxononanoate. Pimeloyl-CoA + L-Alanine <=> 8-Amino-7-oxononanoate + CoA + CO2 (R03210, EC 2.3.1.47). Catalysed by 8-amino-7-oxononanoate synthase: bioF.
3. 8-Amino-7-oxononanoate => 7,8-Diaminononanoate. S-Adenosyl-L-methionine + 8-Amino-7-oxononanoate <=> S-Adenosyl-4-methylthio-2-oxobutanoate + 7,8-Diaminononanoate (R03231, EC 2.6.1.62). Catalysed by adenosylmethionine---8-amino-7-oxononanoate aminotransferase: bioA (JW0757).
4. 7,8-Diaminononanoate => Dethiobiotin. ATP + 7,8-Diaminononanoate + CO2 <=> ADP + Orthophosphate + Dethiobiotin (R03182, EC 6.3.3.3). Catalysed by dethiobiotin synthetase: bioD (JW0761), ynfK (JW5264).
5. Dethiobiotin => Biotin. Dethiobiotin + Sulfur donor + 2 S-Adenosyl-L-methionine + 2 e- + 2 H+ <=> Biotin + 2 L-Methionine + 2 5'-Deoxyadenosine (R01078, EC 2.8.1.6). Catalysed by biotin synthase: bioB (JW0758).

Molybdenum cofactor biosynthesis, GTP => molybdenum cofactor (module M00880, complete in this genome):
1. GTP => (8S)-3',8-Cyclo-7,8-dihydroguanosine 5'-triphosphate. GTP + S-Adenosyl-L-methionine + Reduced acceptor <=> (8S)-3',8-Cyclo-7,8-dihydroguanosine 5'-triphosphate + 5'-Deoxyadenosine + L-Methionine + Acceptor (R09394, EC 4.1.99.22). Catalysed by GTP 3',8-cyclase: moaA (JW0764).
2. (8S)-3',8-Cyclo-7,8-dihydroguanosine 5'-triphosphate => Precursor Z. (8S)-3',8-Cyclo-7,8-dihydroguanosine 5'-triphosphate + H2O <=> Precursor Z + Diphosphate (R11372, EC 4.6.1.17). Catalysed by cyclic pyranopterin monophosphate synthase: moaC (JW0766).
3. Precursor Z => Molybdopterin. Precursor Z + 2 Thiocarboxy-[sulfur-carrier protein] <=> Molybdopterin + 2 Sulfur-carrier protein (R09395, EC 2.8.1.12). Catalysed by molybdopterin synthase catalytic subunit: moaE (JW0768).
4. Molybdopterin => Adenylated molybdopterin. ATP + Molybdopterin <=> Diphosphate + Adenylated molybdopterin (R09726, EC 2.7.7.75). Catalysed by molybdopterin adenylyltransferase: moaB (JW0765); molybdopterin adenylyltransferase: mog (JW0008).
5. Adenylated molybdopterin => Molybdoenzyme molybdenum cofactor. Adenylated molybdopterin + Molybdate <=> Molybdoenzyme molybdenum cofactor + AMP + H2O (R09735, EC 2.10.1.1). Catalysed by molybdopterin molybdotransferase: moeA (JW0811).

Adenine ribonucleotide biosynthesis, IMP => ADP,ATP (module M00049, complete in this genome):
1. IMP => N6-(1,2-Dicarboxyethyl)-AMP. GTP + IMP + L-Aspartate <=> GDP + Orthophosphate + N6-(1,2-Dicarboxyethyl)-AMP (R01135, EC 6.3.4.4). Catalysed by adenylosuccinate synthase: purA (JW4135).
2. N6-(1,2-Dicarboxyethyl)-AMP => AMP. N6-(1,2-Dicarboxyethyl)-AMP <=> Fumarate + AMP (R01083, EC 4.3.2.2). Catalysed by adenylosuccinate lyase: purB (JW1117).
3. AMP => ADP. ATP + AMP <=> 2 ADP (R00127, EC 2.7.4.3). Catalysed by adenylate kinase: adk (JW0463).
4. ADP => ATP. ATP + NDP <=> ADP + Nucleoside triphosphate (R00331, EC 2.7.4.6). Catalysed by nucleoside-diphosphate kinase: ndk.

Lipoic acid biosynthesis, plants and bacteria, octanoyl-ACP => dihydrolipoyl-E2/H (module M00881, complete in this genome):
1. Octanoyl-[acp] => [Lipoyl-carrier protein E2]-N6-octanoyl-L-lysine. Octanoyl-[acp] + Lipoyl-carrier protein E2 <=> [Lipoyl-carrier protein E2]-N6-octanoyl-L-lysine + Acyl-carrier protein (R12427, EC 2.3.1.181). Catalysed by lipoyl(octanoyl) transferase: lipB (JW5089).
2. [Lipoyl-carrier protein E2]-N6-octanoyl-L-lysine => Enzyme N6-(dihydrolipoyl)lysine. [Lipoyl-carrier protein E2]-N6-octanoyl-L-lysine + [Fe-S] cluster scaffold protein carrying a [4Fe-4S]2+ cluster + 2 S-Adenosyl-L-methionine + 2 Reduced [2Fe-2S] ferredoxin + 8 H+ <=> Enzyme N6-(dihydrolipoyl)lysine + [Fe-S] cluster scaffold protein + 2 Hydrogen sulfide + 4 Fe2+ + 2 L-Methionine + 2 5'-Deoxyadenosine + 2 Oxidized [2Fe-2S] ferredoxin (R12423, EC 2.8.1.8). Catalysed by lipoyl synthase: lipA (JW0623).
3. From the substrate of step 1: Octanoyl-[acp] => [Glycine cleavage system H]-N6-octanoyl-L-lysine. Octanoyl-[acp] + Glycine cleavage system H <=> [Glycine cleavage system H]-N6-octanoyl-L-lysine + Acyl-carrier protein (R12428, EC 2.3.1.181). Catalysed by lipoyl(octanoyl) transferase: lipB.
4. [Glycine cleavage system H]-N6-octanoyl-L-lysine => Dihydrolipoylprotein. [Glycine cleavage system H]-N6-octanoyl-L-lysine + [Fe-S] cluster scaffold protein carrying a [4Fe-4S]2+ cluster + 2 S-Adenosyl-L-methionine + 2 Reduced [2Fe-2S] ferredoxin + 8 H+ <=> Dihydrolipoylprotein + [Fe-S] cluster scaffold protein + 2 Hydrogen sulfide + 4 Fe2+ + 2 L-Methionine + 2 5'-Deoxyadenosine + 2 Oxidized [2Fe-2S] ferredoxin (R12424, EC 2.8.1.8). Catalysed by lipoyl synthase: lipA.

Glutathione biosynthesis, glutamate => glutathione (module M00118, complete in this genome):
1. L-Glutamate => gamma-L-Glutamyl-L-cysteine. ATP + L-Glutamate + L-Cysteine <=> ADP + Orthophosphate + gamma-L-Glutamyl-L-cysteine (R00894, EC 6.3.2.2). Catalysed by glutamate---cysteine ligase: gshA (JW2663).
2. gamma-L-Glutamyl-L-cysteine => Glutathione. ATP + gamma-L-Glutamyl-L-cysteine + Glycine <=> ADP + Orthophosphate + Glutathione (R00497, EC 6.3.2.3). Catalysed by glutathione synthase: gshB (JW2914).

Cobalamin biosynthesis, cobyrinate a,c-diamide => cobalamin (module M00122, partly present):
1. Cob(II)yrinate a,c diamide => Adenosyl cobyrinate a,c diamide. 2 ATP + 2 Cob(II)yrinate a,c diamide + [Reduced NADPH---hemoprotein reductase] <=> 2 Triphosphate + 2 Adenosyl cobyrinate a,c diamide + [Oxidized NADPH---hemoprotein reductase] (R12184, EC 2.5.1.17). Catalysed by cob(I)alamin adenosyltransferase: btuR (JW1262).
2. Adenosyl cobyrinate a,c diamide => Adenosyl cobyrinate hexaamide. Reaction R05225. No gene is listed for this step.
3. Adenosyl cobyrinate hexaamide => Adenosyl cobinamide. Reaction R07302. No gene is listed for this step.
4. Adenosyl cobinamide => Adenosyl cobinamide phosphate. Adenosyl cobinamide + ATP <=> Adenosyl cobinamide phosphate + ADP (R05221, EC 2.7.1.156). Catalysed by adenosylcobinamide kinase / adenosylcobinamide-phosphate guanylyltransferase: cobU (JW1971). Alternatively: Adenosyl cobinamide + GTP <=> Adenosyl cobinamide phosphate + GDP (R06558, EC 2.7.1.156). Catalysed by adenosylcobinamide kinase / adenosylcobinamide-phosphate guanylyltransferase: cobU.
5. Adenosyl cobinamide phosphate => Adenosine-GDP-cobinamide. Adenosyl cobinamide phosphate + GTP <=> Adenosine-GDP-cobinamide + Diphosphate (R05222, EC 2.7.7.62). Catalysed by adenosylcobinamide kinase / adenosylcobinamide-phosphate guanylyltransferase: cobU.
6. New starting compound: Dimethylbenzimidazole => N1-(5-Phospho-alpha-D-ribosyl)-5,6-dimethylbenzimidazole. Nicotinate D-ribonucleotide + Dimethylbenzimidazole <=> Nicotinate + N1-(5-Phospho-alpha-D-ribosyl)-5,6-dimethylbenzimidazole + H+ (R04148, EC 2.4.2.21). Catalysed by nicotinate-nucleotide--dimethylbenzimidazole phosphoribosyltransferase: cobT (JW1969).
7. N1-(5-Phospho-alpha-D-ribosyl)-5,6-dimethylbenzimidazole => alpha-Ribazole. N1-(5-Phospho-alpha-D-ribosyl)-5,6-dimethylbenzimidazole + H2O <=> alpha-Ribazole + Orthophosphate (R04594, EC 3.1.3.73). Catalysed by alpha-ribazole phosphatase: cobC (JW0633).
8. Adenosine-GDP-cobinamide + alpha-Ribazole => Cobamide coenzyme. Cobamide coenzyme + GMP <=> Adenosine-GDP-cobinamide + alpha-Ribazole (R05223, EC 2.7.8.26). Catalysed by adenosylcobinamide-GDP ribazoletransferase: cobS (JW1970).

C1-unit interconversion, prokaryotes (module M00140, partly present):
1. Tetrahydrofolate => 5,10-Methylenetetrahydrofolate. 5,10-Methylenetetrahydrofolate + Glycine + H2O <=> Tetrahydrofolate + L-Serine (R00945, EC 2.1.2.1). Catalysed by glycine hydroxymethyltransferase: glyA (JW2535).
2. 5,10-Methylenetetrahydrofolate <=> 5,10-Methenyltetrahydrofolate. 5,10-Methylenetetrahydrofolate + NADP+ <=> 5,10-Methenyltetrahydrofolate + NADPH (R01220, EC 1.5.1.5). Catalysed by methylenetetrahydrofolate dehydrogenase (NADP+) / methenyltetrahydrofolate cyclohydrolase: folD (JW0518).
3. 5,10-Methenyltetrahydrofolate <=> 10-Formyltetrahydrofolate. 5,10-Methenyltetrahydrofolate + H2O <=> 10-Formyltetrahydrofolate + H+ (R01655, EC 3.5.4.9). Catalysed by methylenetetrahydrofolate dehydrogenase (NADP+) / methenyltetrahydrofolate cyclohydrolase: folD.
4. 10-Formyltetrahydrofolate => Tetrahydrofolate. Reaction R00943. No gene is listed for this step.

Further reactions:
* Coproporphyrin III => Fe-coproporphyrin III. Fe-coproporphyrin III + 2 H+ <=> Coproporphyrin III + Fe2+ (R11329, EC 4.99.1.9). Catalysed by protoporphyrin/coproporphyrin ferrochelatase: hemH.
* D-Fructose 6-phosphate => D-Mannose 6-phosphate. D-Mannose 6-phosphate <=> D-Fructose 6-phosphate (R00772, EC 5.3.1.8). Catalysed by mannose-6-phosphate isomerase: manA (JW1605).
* D-Glucose 1-phosphate => UDP-glucose. UTP + D-Glucose 1-phosphate <=> Diphosphate + UDP-glucose (R00289, EC 2.7.7.9). Catalysed by UTP--glucose-1-phosphate uridylyltransferase: galU (JW1224), galF (JW2027).
* UDP-glucose => UDP-glucuronate. UDP-glucose + H2O + 2 NAD+ <=> UDP-glucuronate + 2 NADH + 2 H+ (R00286, EC 1.1.1.22). Catalysed by UDPglucose 6-dehydrogenase: ugd (JW2010).
* beta-D-Glucuronoside => D-Glucuronate. H2O + beta-D-Glucuronoside <=> D-Glucuronate + Alcohol (R01478, EC 3.2.1.31). Catalysed by beta-glucuronidase: uidA (JW1609).
* Thiamin monophosphate => Thiamine. Thiamin monophosphate + H2O <=> Thiamine + Orthophosphate (R02135, EC 3.1.3.1). Catalysed by alkaline phosphatase: phoA.
* 8-Amino-7-(carboxyamino)nonanoate => Dethiobiotin. 8-Amino-7-(carboxyamino)nonanoate + ATP <=> Dethiobiotin + ADP + Orthophosphate (R12934, EC 6.3.3.3). Catalysed by dethiobiotin synthetase: bioD, ynfK.
* Chorismate => 4-Amino-4-deoxychorismate. Chorismate + L-Glutamine <=> 4-Amino-4-deoxychorismate + L-Glutamate (R01716, EC 2.6.1.85). Catalysed by para-aminobenzoate synthetase component II: pabA (JW3323); para-aminobenzoate synthetase component I: pabB (JW1801).
* 4-Amino-4-deoxychorismate => 4-Aminobenzoate. 4-Amino-4-deoxychorismate <=> 4-Aminobenzoate + Pyruvate (R05553, EC 4.1.3.38). Catalysed by 4-amino-4-deoxychorismate lyase: pabC (JW1082).
* Phylloquinone => Phylloquinol. Phylloquinone + NADH + H+ <=> Phylloquinol + NAD+ (R03816, EC 1.6.5.2). Catalysed by NAD(P)H dehydrogenase (quinone): wrbA (JW0989); NAD(P)H dehydrogenase (quinone): ytfG (JW4169).
* Heme => Heme O. Heme + H2O + trans,trans-Farnesyl diphosphate <=> Heme O + Diphosphate (R07411, EC 2.5.1.141). Catalysed by heme o synthase: cyoE (JW0418).
* GTP => 7,8-Dihydroneopterin 3'-triphosphate. GTP + H2O <=> 7,8-Dihydroneopterin 3'-triphosphate + Formate (R00424, EC 3.5.4.16). Catalysed by GTP cyclohydrolase IA: folE.
* 7,8-Dihydroneopterin 3'-triphosphate => 6-Pyruvoyltetrahydropterin. 7,8-Dihydroneopterin 3'-triphosphate <=> 6-Pyruvoyltetrahydropterin + Triphosphate (R04286, EC 4.2.3.12). Catalysed by 6-pyruvoyltetrahydropterin/6-carboxytetrahydropterin synthase: ygcM (JW2735).
* 4-Methyl-5-(2-phosphooxyethyl)thiazole + 4-Amino-5-hydroxymethyl-2-methylpyrimidine diphosphate => Thiamin monophosphate. 4-Amino-5-hydroxymethyl-2-methylpyrimidine diphosphate + 4-Methyl-5-(2-phosphooxyethyl)thiazole <=> Diphosphate + Thiamin monophosphate (R03223, EC 2.5.1.3). Catalysed by thiamine-phosphate pyrophosphorylase: thiE.
* Menaquinone => Menaquinol. Menaquinone + H+ + NADH <=> Menaquinol + NAD+ (R02964, EC 1.6.5.2). Catalysed by NAD(P)H dehydrogenase (quinone): wrbA; NAD(P)H dehydrogenase (quinone): ytfG.
* NAD+ => NADP+. ATP + NAD+ <=> ADP + NADP+ (R00104, EC 2.7.1.23). Catalysed by NAD+ kinase: yfjB (JW2596).
* Dihydrofolate <=> Folate. Dihydrofolate + NAD+ <=> Folate + NADH + H+ (R02235, EC 1.5.1.3). Catalysed by dihydrofolate reductase: folA.
* Folate => Tetrahydrofolate. Tetrahydrofolate + 2 NAD+ <=> Folate + 2 NADH + 2 H+ (R00937, EC 1.5.1.3). Catalysed by dihydrofolate reductase: folA.
* Tetrahydrofolate <=> THF-L-glutamate. ATP + Tetrahydrofolate + L-Glutamate <=> ADP + Orthophosphate + THF-L-glutamate (R00942, EC 6.3.2.17). Catalysed by dihydrofolate synthase / folylpolyglutamate synthase: folC.
* Folate => Tetrahydrofolate. Tetrahydrofolate + 2 NADP+ <=> Folate + 2 NADPH + 2 H+ (R00940, EC 1.5.1.3). Catalysed by dihydrofolate reductase: folA.
* Dihydrofolate <=> Folate. Dihydrofolate + NADP+ <=> Folate + NADPH + H+ (R02236, EC 1.5.1.3). Catalysed by dihydrofolate reductase: folA.
* 4-Amino-5-hydroxymethyl-2-methylpyrimidine => 4-Amino-2-methyl-5-(phosphooxymethyl)pyrimidine. ATP + 4-Amino-5-hydroxymethyl-2-methylpyrimidine <=> ADP + 4-Amino-2-methyl-5-(phosphooxymethyl)pyrimidine (R03471, EC 2.7.1.49). Catalysed by hydroxymethylpyrimidine/phosphomethylpyrimidine kinase: thiD.
* 5-(2-Hydroxyethyl)-4-methylthiazole => 4-Methyl-5-(2-phosphooxyethyl)thiazole. ATP + 5-(2-Hydroxyethyl)-4-methylthiazole <=> ADP + 4-Methyl-5-(2-phosphooxyethyl)thiazole (R04448, EC 2.7.1.50). Catalysed by hydroxyethylthiazole kinase: thiM (JW2091).
* Enzyme N6-(dihydrolipoyl)lysine <=> Enzyme N6-(lipoyl)lysine. Enzyme N6-(dihydrolipoyl)lysine + NAD+ <=> Enzyme N6-(lipoyl)lysine + NADH + H+ (R07618, EC 1.8.1.4). Catalysed by dihydrolipoyl dehydrogenase: lpd (JW0112).
* Pyridoxal <=> Pyridoxal phosphate. ATP + Pyridoxal <=> ADP + Pyridoxal phosphate (R00174, EC 2.7.1.35). Catalysed by pyridoxine kinase: pdxY (JW1628), pdxK (JW2411).
* L-Methionine => S-Adenosyl-L-methionine. Orthophosphate + Diphosphate + S-Adenosyl-L-methionine <=> ATP + L-Methionine + H2O (R00177, EC 2.5.1.6). Catalysed by S-adenosylmethionine synthetase: metK (JW2909).
* Nicotinamide => Nicotinate. Nicotinamide + H2O <=> Nicotinate + Ammonia (R01268, EC 3.5.1.19). Catalysed by nicotinamidase/pyrazinamidase: pncA (JW1757).
* Nicotinate => Nicotinate D-ribonucleotide. Nicotinate D-ribonucleotide + Diphosphate + ADP + Orthophosphate <=> Nicotinate + 5-Phospho-alpha-D-ribose 1-diphosphate + ATP + H2O + H+ (R01724, EC 6.3.4.21). Catalysed by nicotinate phosphoribosyltransferase: pncB (JW0914).
* Cob(I)alamin => Cobamide coenzyme. ATP + Cob(I)alamin <=> Triphosphate + Cobamide coenzyme (R01492, EC 2.5.1.154, 2.5.1.17). Catalysed by ethanolamine utilization cobalamin adenosyltransferase: eutT (JW2443); cob(I)alamin adenosyltransferase: btuR.
* Pyridoxine <=> Pyridoxine phosphate. ATP + Pyridoxine <=> ADP + Pyridoxine phosphate (R01909, EC 2.7.1.35). Catalysed by pyridoxine kinase: pdxY, pdxK.
* L-Cysteine => [Enzyme]-S-sulfanylcysteine. [Enzyme]-cysteine + L-Cysteine <=> [Enzyme]-S-sulfanylcysteine + L-Alanine (R07460, EC 2.8.1.7). Catalysed by cysteine desulfurase: iscS (JW2514).
* Octanoic acid => [Lipoyl-carrier protein E2]-N6-octanoyl-L-lysine. ATP + Octanoic acid + Lipoyl-carrier protein E2 <=> [Lipoyl-carrier protein E2]-N6-octanoyl-L-lysine + AMP + Diphosphate (R12429, EC 6.3.1.20). Catalysed by lipoate---protein ligase: lplA (JW4349).
* 7,8-Dihydrobiopterin => Tetrahydrobiopterin. Tetrahydrobiopterin + NADP+ <=> 7,8-Dihydrobiopterin + NADPH + H+ (R11765, EC 1.5.1.3). Catalysed by dihydrofolate reductase: folA.
* THF-polyglutamate <=> THF-polyglutamate. ATP + THF-polyglutamate(n) + L-Glutamate <=> ADP + Orthophosphate + THF-polyglutamate(n+1) (R04241, EC 6.3.2.17). Catalysed by dihydrofolate synthase / folylpolyglutamate synthase: folC.

Other genes on the map:
* yhbT (JW3126): predicted lipid carrier protein [K24843]

Modules complete in this genome:
* Riboflavin biosynthesis, plants and bacteria, GTP => riboflavin/FMN/FAD (M00125)
* Tetrahydrofolate biosynthesis, GTP => THF (M00126)
* Thiamine biosynthesis, prokaryotes, AIR (+ DXP/tyrosine) => TMP/TPP (M00127)
* Adenine ribonucleotide biosynthesis, IMP => ADP,ATP (M00049)
* De novo pyrimidine biosynthesis, glutamine (+ PRPP) => UMP (M00051)
* Pyrimidine ribonucleotide biosynthesis, UMP => UDP/UTP,CDP/CTP (M00052)
* NAD biosynthesis, aspartate => quinolinate => NAD (M00115)
* Menaquinone biosynthesis, chorismate (+ polyprenyl-PP) => menaquinol (M00116)
* Ubiquinone biosynthesis, prokaryotes, chorismate (+ polyprenyl-PP) => ubiquinol (M00117)
* Glutathione biosynthesis, glutamate => glutathione (M00118)
* Pantothenate biosynthesis, valine/L-aspartate => pantothenate (M00119)
* Coenzyme A biosynthesis, pantothenate => CoA (M00120)
* Heme biosynthesis, plants and bacteria, glutamate => heme (M00121)
* Biotin biosynthesis, pimeloyl-ACP/CoA => biotin (M00123)
* Pyridoxal phosphate biosynthesis, erythrose-4P => pyridoxal-P (M00124)
* Pimeloyl-ACP biosynthesis, BioC-BioH pathway, malonyl-ACP => pimeloyl-ACP (M00572)
* Siroheme biosynthesis, glutamyl-tRNA => siroheme (M00846)
* Lipoic acid biosynthesis, plants and bacteria, octanoyl-ACP => dihydrolipoyl-E2/H (M00881)
* Molybdenum cofactor biosynthesis, GTP => molybdenum cofactor (M00880)
* Ubiquinone biosynthesis, O2-independent, prokaryotes, chorismate (+ polyprenyl-PP) => ubiquinol (M00989)
